Terpenoid backbone biosynthesis in Bacteroidales bacterium UBA2295
Subsystem of 1950444.0 (lanl/friendlyNets), a genome-scale metabolic model of Bacteroidales bacterium UBA2295. It holds 16 reactions and 7 genes.
The model file names no subsystems; reactions are grouped by the subsystem or pathway that their identifiers have in BiGG, VMH, KEGG or MetaCyc, so a group may be only a fragment of its pathway.

- 2 NADPH + 2 H+ + HMG-CoA => Mevalonic acid + 2 NADP + CoA in the cytosol. (R)-Mevalonate:NADP+ oxidoreductase (CoA acylating) (EC 1.1.1.34), encoded by MDA3822114.1.
- 5-diphosphomevalonate + ATP => ADP + Phosphate + CO2 + Isopentenyldiphosphate in the cytosol. ATP:(R)-5-diphosphomevalonate carboxy-lyase (adding ATP; isopentenyl-diphosphate-forming) (EC 4.1.1.33), encoded by MDA3822112.1.
- Isopentenyldiphosphate + Farnesyldiphosphate => Geranylgeranyl diphosphate + PPi + H+ in the cytosol. trans,trans-Farnesyl-diphosphate:isopentenyl-diphosphate farnesyltranstransferase (EC 2.5.1.29), encoded by MDA3824179.1.
- Isopentenyldiphosphate => DMAPP in the cytosol. Isopentenyl-diphosphate delta3-delta2-isomerase (EC 5.3.3.2), no gene assigned.
- Isopentenyldiphosphate + DMAPP => Geranyldiphosphate + PPi + H+ in the cytosol. Dimethylallyl-diphosphate:isopentenyl-diphosphate (EC 2.5.1.1), no gene assigned.
- Isopentenyldiphosphate + Geranyldiphosphate => PPi + H+ + Farnesyldiphosphate in the cytosol. Geranyl-diphosphate:isopentenyl-diphosphate geranyltrans-transferase (EC 2.5.1.10), no gene assigned.
- 4 Isopentenyldiphosphate + Farnesyldiphosphate => 4 PPi + 4 H+ + all-trans-Heptaprenyl diphosphate in the cytosol. (2E,6E)-farnesyl-diphosphate:isopentenyl-diphosphate farnesyltranstransferase (adding 4 isopentenyl units) (EC 2.5.1.30), no gene assigned.
- 7 Isopentenyldiphosphate + trans,trans,cis-Geranylgeranyl diphosphate => 7 PPi + 7 H+ + Bactoprenyl diphosphate in the cytosol. (2E,6E)-farnesyl-diphosphate:isopentenyl-diphosphate cistransferase (adding 8 isopentenyl units) (EC 2.5.1.31), no gene assigned.
- NADPH + H+ + 1-deoxy-D-xylulose5-phosphate => NADP + 2-C-methyl-D-erythritol4-phosphate in the cytosol. 1-Deoxy-D-xylulose-5-phosphate isomeroreductase (EC 1.1.1.267), no gene assigned.
- 2-C-methyl-D-erythritol4-phosphate + CTP => PPi + 4--cytidine5-diphospho-2-C-methyl-D-erythritol in the cytosol. CTP: 2-C-Methyl-D-erythritol 4-phosphate cytidylyltransferase (EC 2.7.7.60), encoded by MDA3821075.1.
- 4--cytidine5-diphospho-2-C-methyl-D-erythritol + ATP => ADP + H+ + 2-phospho-4--cytidine5-diphospho-2-C-methyl-D-erythritol in the cytosol. ATP:4-(Cytidine 5'-diphospho)-2-C-methyl-D-erythritol 2-phosphotransferase (EC 2.7.1.148), encoded by MDA3823134.1.
- 2-phospho-4--cytidine5-diphospho-2-C-methyl-D-erythritol <=> 2-C-methyl-D-erythritol2-4-cyclodiphosphate + CMP in the cytosol. 2-Phospho-4-(cytidine 5'-diphospho)-2-C-methyl-D-erythritol CMP-lyase (cyclizing) (EC 4.6.1.12), encoded by MDA3823825.1.
- 2 H+ + 2-C-methyl-D-erythritol2-4-cyclodiphosphate + 2 Reducedferredoxin => H2O + 1-Hydroxy-2-methyl-2-butenyl 4-diphosphate + 2 Oxidizedferredoxin in the cytosol. (E)-4-hydroxy-3-methylbut-2-en-1-yl-diphosphate:oxidized ferredoxinoxidoreductase (hydrating) (EC 1.17.7.1), no gene assigned.
- 1-Hydroxy-2-methyl-2-butenyl 4-diphosphate + NADH + H+ => DMAPP + H2O + NAD in the cytosol. 1-hydroxy-2-methyl-2-(E)-butenyl 4-diphosphate reductase (dmpp) (EC 1.17.1.2), encoded by MDA3823721.1.
- NADPH + H+ + 1-Hydroxy-2-methyl-2-butenyl 4-diphosphate => H2O + NADP + Isopentenyldiphosphate in the cytosol. isopentenyl-diphosphate:NAD(P)+ oxidoreductase (EC 1.17.1.2), encoded by MDA3823721.1.
- ATP + H+ + Isopentenyl phosphate => ADP + Isopentenyldiphosphate in the cytosol. isopentenyl phosphate kinase (EC 2.7.4.-, 2.7.4.26), no gene assigned.